A KEGG organism pathway
Organism: Chlamydia trachomatis J/6276tet1 (Prokaryotes > Bacteria > Chlamydiota > Chlamydia)
Genes are placed on KEGG's reference pathway by orthology. The organism may not use every step.

Interactions and regulation (reference wiring, genes placed by orthology)
  beta-Lactam antibiotics inhibits CTJTET1_01400 [ftsI].
  beta-Lactam antibiotics indirectly activates CTJTET1_01035 [oppA] group (CTJTET1_01035 [oppA], CTJTET1_01040 [oppB], CTJTET1_01045 [oppC], CTJTET1_01055 [oppD], CTJTET1_01050 [oppF]).

Genes
  CTJTET1_01035: oligopeptide transport system binding protein [K15580]
  CTJTET1_01040: oligopeptide permease [K15581]
  CTJTET1_01045: oligopeptide transport system membrane permease [K15582]
  CTJTET1_01055: oligopeptide transport system ATP-binding protein [K15583]
  CTJTET1_01050: oligopeptide transport ATPase [K10823]
  CTJTET1_01400: penicillin-binding protein [K03587; EC 3.4.16.4]

Name of this pathway: beta-Lactam resistance - Chlamydia trachomatis J/6276tet1
KEGG pathway ctjt01501
Class: Human Diseases > Drug resistance: antimicrobial
